Carbon metabolism - Pseudomonas fluorescens SBW25
KEGG pathway pfs01200
Organism: Pseudomonas fluorescens SBW25 (Prokaryotes > Bacteria > other Gammaproteobacteria > Pseudomonas)
Genes are placed on KEGG's reference pathway by orthology. The organism may not use every step.
Class: Pathway map

Carbon metabolism is the most basic aspect of life. This map presents an overall view of central carbon metabolism, where the number of carbons is shown for each compound denoted by a circle, excluding a cofactor (CoA, CoM, THF, or THMPT) that is replaced by an asterisk. The map contains carbon utilization pathways of glycolysis (map00010), pentose phosphate pathway (map00030), and citrate cycle (map00020), and six known carbon fixation pathways (map00710 and map00720) as well as some pathways of methane metabolism (map00680). The six carbon fixation pathways are: (1) reductive pentose phosphate cycle (Calvin cycle) in plants and cyanobacteria that perform oxygenic photosynthesis, (2) reductive citrate cycle in photosynthetic green sulfur bacteria and some chemolithoautotrophs, (3) 3-hydroxypropionate bi-cycle in photosynthetic green nonsulfur bacteria, two variants of 4-hydroxybutyrate pathways in Crenarchaeota called (4) hydroxypropionate-hydroxybutyrate cycle and (5) dicarboxylate-hydroxybutyrate cycle, and (6) reductive acetyl-CoA pathway in methanogenic bacteria.

[Pentose phosphate pathway (Pentose phosphate cycle) (module M00004, complete in this genome)]
1. beta-D-Glucose 6-phosphate => D-Glucono-1,5-lactone 6-phosphate. beta-D-Glucose 6-phosphate + NADP+ <=> D-Glucono-1,5-lactone 6-phosphate + NADPH + H+ (R02736, EC 1.1.1.363, 1.1.1.49). Catalysed by glucose-6-phosphate 1-dehydrogenase: PFLU_2692, PFLU_4838. Alternatively: beta-D-Glucose 6-phosphate + NAD+ <=> D-Glucono-1,5-lactone 6-phosphate + NADH + H+ (R10907, EC 1.1.1.363). Catalysed by glucose-6-phosphate 1-dehydrogenase: PFLU_2692, PFLU_4838.
2. D-Glucono-1,5-lactone 6-phosphate => 6-Phospho-D-gluconate. D-Glucono-1,5-lactone 6-phosphate + H2O <=> 6-Phospho-D-gluconate (R02035, EC 3.1.1.31). Catalysed by 6-phosphogluconolactonase: PFLU_4837; 6-phosphogluconolactonase: PFLU_3517, PFLU_4256.
3. 6-Phospho-D-gluconate => D-Ribulose 5-phosphate. 6-Phospho-D-gluconate + NADP+ <=> D-Ribulose 5-phosphate + CO2 + NADPH + H+ (R01528, EC 1.1.1.44). Catalysed by 6-phosphogluconate dehydrogenase: PFLU_2691. Alternatively: 6-Phospho-D-gluconate + NAD+ <=> D-Ribulose 5-phosphate + CO2 + NADH + H+ (R10221, EC 1.1.1.343). Catalysed by 6-phosphogluconate dehydrogenase: PFLU_2691.
4. D-Ribulose 5-phosphate <=> D-Xylulose 5-phosphate (R01529, EC 5.1.3.1). Catalysed by ribulose-phosphate 3-epimerase: rpe (PFLU_5563).
5. From the product of step 3: D-Ribulose 5-phosphate <=> D-Ribose 5-phosphate. D-Ribose 5-phosphate <=> D-Ribulose 5-phosphate (R01056, EC 5.3.1.6). Catalysed by ribose 5-phosphate isomerase A: rpiA (PFLU_5824).
6. D-Ribose 5-phosphate + D-Xylulose 5-phosphate <=> Sedoheptulose 7-phosphate + D-Glyceraldehyde 3-phosphate. Sedoheptulose 7-phosphate + D-Glyceraldehyde 3-phosphate <=> D-Ribose 5-phosphate + D-Xylulose 5-phosphate (R01641, EC 2.2.1.1). Catalysed by transketolase: PFLU_3599, PFLU_3724, PFLU_3725, tktA (PFLU_5707).
7. Sedoheptulose 7-phosphate + D-Glyceraldehyde 3-phosphate <=> D-Erythrose 4-phosphate + D-Fructose 6-phosphate (R08575, EC 2.2.1.2). Catalysed by transaldolase: talB (PFLU_1585), PFLU_2091, PFLU_3732.
8. D-Erythrose 4-phosphate + D-Xylulose 5-phosphate <=> D-Fructose 6-phosphate + D-Glyceraldehyde 3-phosphate. D-Fructose 6-phosphate + D-Glyceraldehyde 3-phosphate <=> D-Erythrose 4-phosphate + D-Xylulose 5-phosphate (R01067, EC 2.2.1.1). Catalysed by transketolase: PFLU_3599, PFLU_3724, PFLU_3725, tktA.
9. D-Fructose 6-phosphate <=> alpha-D-Glucose 6-phosphate. alpha-D-Glucose 6-phosphate <=> D-Fructose 6-phosphate (R13199, EC 5.3.1.9). Catalysed by glucose-6-phosphate isomerase: PFLU_5243.
10. alpha-D-Glucose 6-phosphate <=> beta-D-Glucose 6-phosphate (R02739, EC 5.3.1.9). Catalysed by glucose-6-phosphate isomerase: PFLU_5243.

[Citrate cycle (TCA cycle, Krebs cycle) (module M00009, complete in this genome)]
1. Acetyl-CoA + Oxaloacetate <=> Citrate. Citrate + CoA <=> Acetyl-CoA + H2O + Oxaloacetate (R00351, EC 2.3.3.1, 2.3.3.5). Catalysed by citrate synthase: gltA (PFLU_1815); 2-methylcitrate synthase: PFLU_4631.
2. Citrate => Isocitrate. Citrate <=> cis-Aconitate + H2O (R01325, EC 4.2.1.3). Catalysed by aconitate hydratase 2 / 2-methylisocitrate dehydratase: PFLU_3489; aconitate hydratase A / 2-methylisocitrate dehydratase: acnA (PFLU_1542). Then: Isocitrate <=> cis-Aconitate + H2O (R01900, EC 4.2.1.3). Catalysed by aconitate hydratase 2 / 2-methylisocitrate dehydratase: PFLU_3489; aconitate hydratase A / 2-methylisocitrate dehydratase: acnA. Alternatively: Citrate <=> Isocitrate (R01324, EC 4.2.1.3). Catalysed by aconitate hydratase 2 / 2-methylisocitrate dehydratase: PFLU_3489; aconitate hydratase A / 2-methylisocitrate dehydratase: acnA.
3. Isocitrate => 2-Oxoglutarate. Isocitrate + NADP+ <=> Oxalosuccinate + NADPH + H+ (R01899, EC 1.1.1.42). Catalysed by isocitrate dehydrogenase: PFLU_3808, PFLU_3809. Then: Oxalosuccinate <=> 2-Oxoglutarate + CO2 (R00268, EC 1.1.1.42). Catalysed by isocitrate dehydrogenase: PFLU_3808, PFLU_3809. Alternatively: Isocitrate + NADP+ <=> 2-Oxoglutarate + CO2 + NADPH + H+ (R00267, EC 1.1.1.42). Catalysed by isocitrate dehydrogenase: PFLU_3808, PFLU_3809.
4. 2-Oxoglutarate + Enzyme N6-(lipoyl)lysine => [Dihydrolipoyllysine-residue succinyltransferase] S-succinyldihydrolipoyllysine. 2-Oxoglutarate + Thiamin diphosphate <=> 3-Carboxy-1-hydroxypropyl-ThPP + CO2 (R00621, EC 1.2.4.2). Catalysed by 2-oxoglutarate dehydrogenase E1 component: sucA (PFLU_1820). Then: 3-Carboxy-1-hydroxypropyl-ThPP + Enzyme N6-(lipoyl)lysine <=> [Dihydrolipoyllysine-residue succinyltransferase] S-succinyldihydrolipoyllysine + Thiamin diphosphate (R03316, EC 1.2.4.2). Catalysed by 2-oxoglutarate dehydrogenase E1 component: sucA. Alternatively: 2-Oxoglutarate + Enzyme N6-(lipoyl)lysine <=> [Dihydrolipoyllysine-residue succinyltransferase] S-succinyldihydrolipoyllysine + CO2 (R01700, EC 1.2.4.2). Catalysed by 2-oxoglutarate dehydrogenase E1 component: sucA.
5. [Dihydrolipoyllysine-residue succinyltransferase] S-succinyldihydrolipoyllysine => Succinyl-CoA + Enzyme N6-(dihydrolipoyl)lysine. Succinyl-CoA + Enzyme N6-(dihydrolipoyl)lysine <=> CoA + [Dihydrolipoyllysine-residue succinyltransferase] S-succinyldihydrolipoyllysine (R02570, EC 2.3.1.61). Catalysed by 2-oxoglutarate dehydrogenase E2 component (dihydrolipoamide succinyltransferase): sucB (PFLU_1821).
6. Enzyme N6-(dihydrolipoyl)lysine => Enzyme N6-(lipoyl)lysine. Enzyme N6-(dihydrolipoyl)lysine + NAD+ <=> Enzyme N6-(lipoyl)lysine + NADH + H+ (R07618, EC 1.8.1.4). Catalysed by dihydrolipoyl dehydrogenase: lpd (PFLU_1822), PFLU_3967.
7. Succinyl-CoA <=> Succinate. ATP + Succinate + CoA <=> ADP + Orthophosphate + Succinyl-CoA (R00405, EC 6.2.1.5). Catalysed by succinyl-CoA synthetase alpha subunit: sucD (PFLU_1824); succinyl-CoA synthetase beta subunit: sucC (PFLU_1823). Alternatively: Succinyl-CoA + Acetate <=> Acetyl-CoA + Succinate (R10343, EC 2.8.3.18). Catalysed by succinyl-CoA:acetate CoA-transferase: PFLU_0110.
8. Succinate <=> Fumarate. Quinone + Succinate <=> Hydroquinone + Fumarate (R02164, EC 1.3.5.1). Catalysed by succinate dehydrogenase flavoprotein subunit: sdhA (PFLU_1818); succinate dehydrogenase iron-sulfur subunit: sdhB (PFLU_1819); succinate dehydrogenase cytochrome b subunit: sdhC (PFLU_1816); succinate dehydrogenase membrane anchor subunit: PFLU_1817.
9. Fumarate <=> (S)-Malate. (S)-Malate <=> Fumarate + H2O (R01082, EC 4.2.1.2). Catalysed by fumarate hydratase, class I: PFLU_4952; fumarate hydratase, class II: fumC1 (PFLU_0874), PFLU_4314.
10. (S)-Malate => Oxaloacetate. (S)-Malate + Quinone <=> Oxaloacetate + Hydroquinone (R00361, EC 1.1.5.4). Catalysed by malate dehydrogenase (quinone): mqo (PFLU_0904), mqo (PFLU_1613).

[Methylcitrate cycle (module M00982, complete in this genome)]
1. Oxaloacetate + Propanoyl-CoA <=> 2-Methylcitrate. 2-Methylcitrate + CoA <=> Propanoyl-CoA + Oxaloacetate + H2O (R00931, EC 2.3.3.5). Catalysed by 2-methylcitrate synthase: PFLU_4631.
2. 2-Methylcitrate => 2-Methyl-trans-aconitate. 2-Methylcitrate <=> 2-Methyl-trans-aconitate + H2O (R11263, EC 4.2.1.117). Catalysed by 2-methylcitrate dehydratase (2-methyl-trans-aconitate forming): PFLU_4630.
3. 2-Methyl-trans-aconitate <=> (Z)-But-2-ene-1,2,3-tricarboxylate (R11264, EC 5.3.3.-). Catalysed by 2-methylaconitate isomerase: PFLU_4629.
  Alternative to steps 2-3: 2-Methylcitrate => (Z)-But-2-ene-1,2,3-tricarboxylate. 2-Methylcitrate <=> (Z)-But-2-ene-1,2,3-tricarboxylate + H2O (R04424, EC 4.2.1.79). Catalysed by 2-methylcitrate dehydratase: PFLU_4628.
4. (Z)-But-2-ene-1,2,3-tricarboxylate <=> (2S,3R)-3-Hydroxybutane-1,2,3-tricarboxylate. (2S,3R)-3-Hydroxybutane-1,2,3-tricarboxylate <=> (Z)-But-2-ene-1,2,3-tricarboxylate + H2O (R04425, EC 4.2.1.99). Catalysed by aconitate hydratase 2 / 2-methylisocitrate dehydratase: PFLU_3489; aconitate hydratase A / 2-methylisocitrate dehydratase: acnA.
5. (2S,3R)-3-Hydroxybutane-1,2,3-tricarboxylate <=> Succinate. (2S,3R)-3-Hydroxybutane-1,2,3-tricarboxylate <=> Pyruvate + Succinate (R00409, EC 4.1.3.30). Catalysed by isocitrate/methylisocitrate lyase: PFLU_3817; methylisocitrate lyase: PFLU_4632.
6. Succinate <=> Fumarate. Reaction R02164 (sdhA, sdhB, sdhC, PFLU_1817), as in step 8 of module M00009.
7. Fumarate <=> (S)-Malate. Reaction R01082 (PFLU_4952, fumC1, PFLU_4314), as in step 9 of module M00009.
8. (S)-Malate => Oxaloacetate. Reaction R00361 (mqo), as in step 10 of module M00009.

[Glycolysis, core module involving three-carbon compounds (module M00002, complete in this genome)]
1. Glycerone phosphate <=> D-Glyceraldehyde 3-phosphate. D-Glyceraldehyde 3-phosphate <=> Glycerone phosphate (R01015, EC 5.3.1.1). Catalysed by triosephosphate isomerase (TIM): PFLU_5257.
2. D-Glyceraldehyde 3-phosphate <=> 3-Phospho-D-glyceroyl phosphate. D-Glyceraldehyde 3-phosphate + Orthophosphate + NAD+ <=> 3-Phospho-D-glyceroyl phosphate + NADH + H+ (R01061, EC 1.2.1.12). Catalysed by glyceraldehyde 3-phosphate dehydrogenase (phosphorylating): gap (PFLU_1566), PFLU_4965.
3. 3-Phospho-D-glyceroyl phosphate <=> 3-Phospho-D-glycerate. ATP + 3-Phospho-D-glycerate <=> ADP + 3-Phospho-D-glyceroyl phosphate (R01512, EC 2.7.2.3). Catalysed by phosphoglycerate kinase: pgk (PFLU_5705).
4. 3-Phospho-D-glycerate <=> 2-Phospho-D-glycerate. 2-Phospho-D-glycerate <=> 3-Phospho-D-glycerate (R01518, EC 5.4.2.12). Catalysed by 2,3-bisphosphoglycerate-independent phosphoglycerate mutase: gpmI (PFLU_0337).
5. 2-Phospho-D-glycerate <=> Phosphoenolpyruvate. 2-Phospho-D-glycerate <=> Phosphoenolpyruvate + H2O (R00658, EC 4.2.1.11). Catalysed by enolase 1/2/3: eno1 (PFLU_1291), eno (PFLU_1903).
6. Phosphoenolpyruvate => Pyruvate. ATP + Pyruvate <=> ADP + Phosphoenolpyruvate (R00200, EC 2.7.1.40). Catalysed by pyruvate kinase: pyk (PFLU_1799), PFLU_4949.

[Entner-Doudoroff pathway, glucose-6P => glyceraldehyde-3P + pyruvate (module M00008, complete in this genome)]
1. beta-D-Glucose 6-phosphate => D-Glucono-1,5-lactone 6-phosphate. Reaction R02736 (PFLU_2692, PFLU_4838), as in step 1 of module M00004.
2. D-Glucono-1,5-lactone 6-phosphate => 6-Phospho-D-gluconate. Reaction R02035 (PFLU_4837, PFLU_3517, PFLU_4256), as in step 2 of module M00004.
3. 6-Phospho-D-gluconate => 2-Dehydro-3-deoxy-6-phospho-D-gluconate. 6-Phospho-D-gluconate <=> 2-Dehydro-3-deoxy-6-phospho-D-gluconate + H2O (R02036, EC 4.2.1.12). Catalysed by phosphogluconate dehydratase: PFLU_4964.
4. 2-Dehydro-3-deoxy-6-phospho-D-gluconate <=> D-Glyceraldehyde 3-phosphate + Pyruvate (R05605, EC 4.1.2.14). Catalysed by 2-dehydro-3-deoxyphosphogluconate aldolase / (4S)-4-hydroxy-2-oxoglutarate aldolase: PFLU_4836.

[Glycine cleavage system (module M00621, complete in this genome)]
1. Glycine + Lipoylprotein <=> [Protein]-S8-aminomethyldihydrolipoyllysine + CO2 (R03425, EC 1.4.4.2). Catalysed by glycine cleavage system P protein (glycine dehydrogenase): PFLU_4897.
2. [Protein]-S8-aminomethyldihydrolipoyllysine + Tetrahydrofolate <=> Dihydrolipoylprotein + 5,10-Methylenetetrahydrofolate + Ammonia (R04125, EC 2.1.2.10). Catalysed by glycine cleavage system T protein (aminomethyltransferase): PFLU_2330, PFLU_2333, PFLU_4899, gcvT (PFLU_5874).
3. Dihydrolipoylprotein => Lipoylprotein. Dihydrolipoylprotein + NAD+ <=> Lipoylprotein + NADH + H+ (R03815, EC 1.8.1.4). Catalysed by dihydrolipoyl dehydrogenase: lpd, PFLU_3967.
4. From the substrate of step 2: Glycine + Tetrahydrofolate => Ammonia + 5,10-Methylenetetrahydrofolate. Glycine + Tetrahydrofolate + NAD+ <=> 5,10-Methylenetetrahydrofolate + Ammonia + CO2 + NADH + H+ (R01221, EC 1.4.1.27). Catalysed by glycine cleavage system P protein (glycine dehydrogenase): PFLU_4897; dihydrolipoyl dehydrogenase: lpd, PFLU_3967; glycine cleavage system T protein (aminomethyltransferase): PFLU_2330, PFLU_2333, PFLU_4899, gcvT; glycine cleavage system H protein: PFLU_4896, gcvH (PFLU_5873).

[Serine biosynthesis, glycerate-3P => serine (module M00020, complete in this genome)]
1. 3-Phospho-D-glycerate => 3-Phosphonooxypyruvate. 3-Phospho-D-glycerate + NAD+ <=> 3-Phosphonooxypyruvate + NADH + H+ (R01513, EC 1.1.1.95). Catalysed by D-3-phosphoglycerate dehydrogenase / 2-oxoglutarate reductase: PFLU_2307, serA (PFLU_5829).
2. 3-Phosphonooxypyruvate => O-Phospho-L-serine. O-Phospho-L-serine + 2-Oxoglutarate <=> 3-Phosphonooxypyruvate + L-Glutamate (R04173, EC 2.6.1.52). Catalysed by phosphoserine aminotransferase: serC (PFLU_1644).
3. O-Phospho-L-serine => L-Serine. O-Phospho-L-serine + H2O <=> L-Serine + Orthophosphate (R00582, EC 3.1.3.3). Catalysed by phosphoserine phosphatase: PFLU_0504, PFLU_0853; phosphoserine / homoserine phosphotransferase: PFLU_4641.

[Cysteine biosynthesis, serine => cysteine (module M00021, complete in this genome)]
1. L-Serine => O-Acetyl-L-serine. L-Serine + Acetyl-CoA <=> O-Acetyl-L-serine + CoA (R00586, EC 2.3.1.30). Catalysed by serine O-acetyltransferase: srpH (PFLU_0248), PFLU_4626, PFLU_5070.
2. O-Acetyl-L-serine + Hydrogen sulfide => L-Cysteine. O-Acetyl-L-serine + Hydrogen sulfide <=> L-Cysteine + Acetate (R00897, EC 2.5.1.47). Catalysed by cysteine synthase: PFLU_1333, cysK (PFLU_1540), PFLU_4625.

[Reductive pentose phosphate cycle (Calvin cycle) (module M00165, partly present)]
1. CO2 + D-Ribulose 1,5-bisphosphate => 3-Phospho-D-glycerate. Reaction R00024. No gene is listed for this step.
2. 3-Phospho-D-glycerate <=> 3-Phospho-D-glyceroyl phosphate. Reaction R01512 (pgk), as in step 3 of module M00002.
3. 3-Phospho-D-glyceroyl phosphate <=> D-Glyceraldehyde 3-phosphate. Reaction R01061 (gap, PFLU_4965), as in step 2 of module M00002.
4. D-Glyceraldehyde 3-phosphate <=> Glycerone phosphate. Reaction R01015 (PFLU_5257), as in step 1 of module M00002.
5. D-Glyceraldehyde 3-phosphate + Glycerone phosphate <=> D-Fructose 1,6-bisphosphate. D-Fructose 1,6-bisphosphate <=> Glycerone phosphate + D-Glyceraldehyde 3-phosphate (R01068, EC 4.1.2.13). Catalysed by fructose-bisphosphate aldolase, class II: fbA (PFLU_5701).
6. D-Fructose 1,6-bisphosphate => D-Fructose 6-phosphate. D-Fructose 1,6-bisphosphate + H2O <=> D-Fructose 6-phosphate + Orthophosphate (R00762, EC 3.1.3.11). Catalysed by fructose-1,6-bisphosphatase I: fbp (PFLU_0355).
7. D-Fructose 6-phosphate + D-Glyceraldehyde 3-phosphate <=> D-Erythrose 4-phosphate + D-Xylulose 5-phosphate. Reaction R01067 (PFLU_3599, PFLU_3724, PFLU_3725, tktA), as in step 8 of module M00004.
8. D-Erythrose 4-phosphate + Glycerone phosphate => Sedoheptulose 1,7-bisphosphate. Sedoheptulose 1,7-bisphosphate <=> Glycerone phosphate + D-Erythrose 4-phosphate (R01829, EC 4.1.2.13). Catalysed by fructose-bisphosphate aldolase, class II: fbA.
9. From the product of step 7: D-Erythrose 4-phosphate + D-Fructose 6-phosphate <=> Sedoheptulose 7-phosphate + D-Glyceraldehyde 3-phosphate. Reaction R08575 (talB, PFLU_2091, PFLU_3732), as in step 7 of module M00004.
10. From the product of step 8: Sedoheptulose 1,7-bisphosphate => Sedoheptulose 7-phosphate. Reaction R01845. No gene is listed for this step.
11. Sedoheptulose 7-phosphate + D-Glyceraldehyde 3-phosphate <=> D-Ribose 5-phosphate + D-Xylulose 5-phosphate. Reaction R01641 (PFLU_3599, PFLU_3724, PFLU_3725, tktA), as in step 6 of module M00004.
12. D-Ribose 5-phosphate <=> D-Ribulose 5-phosphate. Reaction R01056 (rpiA), as in step 5 of module M00004.
13. From the product of step 11: D-Xylulose 5-phosphate <=> D-Ribulose 5-phosphate. Reaction R01529 (rpe), as in step 4 of module M00004.
14. D-Ribulose 5-phosphate => D-Ribulose 1,5-bisphosphate. Reaction R01523. No gene is listed for this step.

[Formaldehyde assimilation, serine pathway (module M00346, partly present)]
1. Glycine => L-Serine. 5,10-Methylenetetrahydrofolate + Glycine + H2O <=> Tetrahydrofolate + L-Serine (R00945, EC 2.1.2.1). Catalysed by glycine hydroxymethyltransferase: glyA (PFLU_5330), glyA (PFLU_5652).
2. L-Serine => Hydroxypyruvate. Reaction R00588. No gene is listed for this step.
3. Hydroxypyruvate => D-Glycerate. D-Glycerate + NAD+ <=> Hydroxypyruvate + NADH + H+ (R01388, EC 1.1.1.29). Catalysed by glycerate dehydrogenase: hprA (PFLU_0920).
4. D-Glycerate => 2-Phospho-D-glycerate. D-Glycerate + ATP <=> 2-Phospho-D-glycerate + ADP (R08572, EC 2.7.1.165). Catalysed by glycerate 2-kinase: PFLU_1800.
5. 2-Phospho-D-glycerate <=> Phosphoenolpyruvate. Reaction R00658 (eno1, eno), as in step 5 of module M00002.
6. Phosphoenolpyruvate => Oxaloacetate. Orthophosphate + Oxaloacetate <=> H2O + Phosphoenolpyruvate + CO2 (R00345, EC 4.1.1.31). Catalysed by phosphoenolpyruvate carboxylase: ppc (PFLU_1239).
7. Oxaloacetate <=> (S)-Malate. Reaction R00342. No gene is listed for this step.
8. (S)-Malate => L-Malyl-CoA. Reaction R01256. No gene is listed for this step.
9. L-Malyl-CoA <=> Glyoxylate. Reaction R00473. No gene is listed for this step.
10. Glyoxylate => Glycine. Reaction R00588. No gene is listed for this step.

[Glyoxylate cycle (module M00012, partly present)]
1. Acetyl-CoA + Oxaloacetate <=> Citrate. Reaction R00351 (gltA, PFLU_4631), as in step 1 of module M00009.
2. Citrate => cis-Aconitate. Reaction R01325 (PFLU_3489, acnA), as in step 2 of module M00009.
3. cis-Aconitate => Isocitrate. Reaction R01900 (PFLU_3489, acnA), as in step 2 of module M00009.
4. Isocitrate => Glyoxylate. Isocitrate <=> Succinate + Glyoxylate (R00479, EC 4.1.3.1). Catalysed by isocitrate/methylisocitrate lyase: PFLU_3817.
5. Acetyl-CoA + Glyoxylate <=> (S)-Malate. (S)-Malate + CoA <=> Acetyl-CoA + H2O + Glyoxylate (R00472, EC 2.3.3.9). Catalysed by malate synthase: glcB (PFLU_5623).
6. (S)-Malate <=> Oxaloacetate. Reaction R00342. No gene is listed for this step.

[Further reactions]
  Acetyl-CoA => Malonyl-CoA. ATP + Acetyl-CoA + HCO3- <=> ADP + Orthophosphate + Malonyl-CoA (R00742, EC 6.4.1.2). Catalysed by acetyl-CoA carboxylase, biotin carboxylase subunit: accC (PFLU_0617), accC (PFLU_1997), PFLU_4024; acetyl-CoA carboxylase carboxyl transferase subunit alpha: accA (PFLU_1286); acetyl-CoA carboxylase carboxyl transferase subunit beta: PFLU_4187; acetyl-CoA carboxylase biotin carboxyl carrier protein: accB (PFLU_0618), PFLU_1996, PFLU_4021, PFLU_4025.
  3-Hydroxypropionyl-CoA => Propenoyl-CoA. 3-Hydroxypropionyl-CoA <=> Propenoyl-CoA + H2O (R03045, EC 4.2.1.17). Catalysed by 3-hydroxyacyl-CoA dehydrogenase / enoyl-CoA hydratase / 3-hydroxybutyryl-CoA epimerase: PFLU_4661; 3-hydroxyacyl-CoA dehydrogenase / enoyl-CoA hydratase / 3-hydroxybutyryl-CoA epimerase / enoyl-CoA isomerase: fadB (PFLU_1553).
  Propenoyl-CoA => Propanoyl-CoA. Propanoyl-CoA + NADP+ <=> Propenoyl-CoA + NADPH + H+ (R00919, EC 1.3.1.84). Catalysed by acryloyl-coenzyme A reductase: PFLU_2204.
  Crotonoyl-CoA <=> (S)-3-Hydroxybutanoyl-CoA. (S)-3-Hydroxybutanoyl-CoA <=> Crotonoyl-CoA + H2O (R03026, EC 4.2.1.150, 4.2.1.17). Catalysed by short-chain-enoyl-CoA hydratase: PFLU_2203; 3-hydroxyacyl-CoA dehydrogenase / enoyl-CoA hydratase / 3-hydroxybutyryl-CoA epimerase: PFLU_4661; 3-hydroxyacyl-CoA dehydrogenase / enoyl-CoA hydratase / 3-hydroxybutyryl-CoA epimerase / enoyl-CoA isomerase: fadB.
  (S)-3-Hydroxybutanoyl-CoA <=> Acetoacetyl-CoA. (S)-3-Hydroxybutanoyl-CoA + NAD+ <=> Acetoacetyl-CoA + NADH + H+ (R01975, EC 1.1.1.35). Catalysed by 3-hydroxyacyl-CoA dehydrogenase / enoyl-CoA hydratase / 3-hydroxybutyryl-CoA epimerase: PFLU_4661; 3-hydroxyacyl-CoA dehydrogenase / enoyl-CoA hydratase / 3-hydroxybutyryl-CoA epimerase / enoyl-CoA isomerase: fadB.
  Acetoacetyl-CoA <=> Acetyl-CoA. 2 Acetyl-CoA <=> CoA + Acetoacetyl-CoA (R00238, EC 2.3.1.9). Catalysed by acetyl-CoA C-acetyltransferase: PFLU_0655, PFLU_2150, PFLU_3028, PFLU_3297, PFLU_3526, PFLU_4662.
  Pyruvate => Phosphoenolpyruvate. ATP + Pyruvate + H2O <=> AMP + Phosphoenolpyruvate + Orthophosphate (R00199, EC 2.7.9.2). Catalysed by pyruvate, water dikinase: PFLU_4620.
  (R)-3-Hydroxybutanoyl-CoA <=> Crotonoyl-CoA. (R)-3-Hydroxybutanoyl-CoA <=> Crotonoyl-CoA + H2O (R03027, EC 4.2.1.55). Catalysed by 3-hydroxybutyryl-CoA dehydratase: PFLU_4832.
  Pyruvate => Oxaloacetate. ATP + Pyruvate + HCO3- <=> ADP + Orthophosphate + Oxaloacetate (R00344, EC 6.4.1.1). Catalysed by pyruvate carboxylase subunit A: accC (PFLU_6071); pyruvate carboxylase subunit B: oadA (PFLU_6070).
  alpha-D-Glucose => alpha-D-Glucose 6-phosphate. ATP + alpha-D-Glucose <=> ADP + alpha-D-Glucose 6-phosphate (R01786, EC 2.7.1.2). Catalysed by glucokinase: PFLU_4963.
  Hydrogen peroxide => Oxygen. 2 Hydrogen peroxide <=> Oxygen + 2 H2O (R00009, EC 1.11.1.6). Catalysed by catalase: katE (PFLU_0071), PFLU_3897, katB (PFLU_5339), katA (PFLU_5500).
  Acetyl phosphate <=> Acetyl-CoA. Acetyl-CoA + Orthophosphate <=> CoA + Acetyl phosphate (R00230, EC 2.3.1.8). Catalysed by phosphate acetyltransferase: pta (PFLU_0763).
  Acetate => Acetyl-CoA. ATP + Acetate + CoA <=> AMP + Diphosphate + Acetyl-CoA (R00235, EC 6.2.1.1). Catalysed by acetyl-CoA synthetase: PFLU_2290, PFLU_3213, PFLU_4766, PFLU_5244.
  10-Formyltetrahydrofolate => 5,10-Methenyltetrahydrofolate. 5,10-Methenyltetrahydrofolate + H2O <=> 10-Formyltetrahydrofolate + H+ (R01655, EC 3.5.4.9). Catalysed by methylenetetrahydrofolate dehydrogenase (NADP+) / methenyltetrahydrofolate cyclohydrolase: folD (PFLU_2320), PFLU_2328, PFLU_3931.
  5,10-Methenyltetrahydrofolate => 5,10-Methylenetetrahydrofolate. 5,10-Methylenetetrahydrofolate + NADP+ <=> 5,10-Methenyltetrahydrofolate + NADPH (R01220, EC 1.5.1.5). Catalysed by methylenetetrahydrofolate dehydrogenase (NADP+) / methenyltetrahydrofolate cyclohydrolase: folD, PFLU_2328, PFLU_3931.
  5,10-Methylenetetrahydrofolate => 5-Methyltetrahydrofolate. 5-Methyltetrahydrofolate + NAD+ <=> 5,10-Methylenetetrahydrofolate + NADH + H+ (R07168, EC 1.5.1.54). Catalysed by methylenetetrahydrofolate reductase (NADH): metF (PFLU_5721).
  Propanoyl-CoA => Propenoyl-CoA. Electron-transferring flavoprotein + Propanoyl-CoA <=> Reduced electron-transferring flavoprotein + Propenoyl-CoA (R04432, EC 1.3.8.1). Catalysed by butyryl-CoA dehydrogenase: PFLU_3029.
  Propanoyl-CoA => Propenoyl-CoA. Propanoyl-CoA + Oxygen <=> Propenoyl-CoA + Hydrogen peroxide (R12356, EC 1.3.3.6). Catalysed by acyl-CoA oxidase: PFLU_3198.
  3-Oxopropanoate => Acetyl-CoA. 3-Oxopropanoate + CoA + NAD+ <=> Acetyl-CoA + CO2 + NADH + H+ (R00705, EC 1.2.1.18, 1.2.1.27). Catalysed by malonate-semialdehyde dehydrogenase (acetylating) / methylmalonate-semialdehyde dehydrogenase: mmsA (PFLU_0676), mmsA (PFLU_2292), PFLU_5203.
  3-Oxopropanoate => Acetyl-CoA. 3-Oxopropanoate + CoA + NADP+ <=> Acetyl-CoA + CO2 + NADPH + H+ (R00706, EC 1.2.1.18). Catalysed by malonate-semialdehyde dehydrogenase (acetylating) / methylmalonate-semialdehyde dehydrogenase: mmsA, PFLU_5203.
  2-Dehydro-3-deoxy-D-gluconate => 2-Dehydro-3-deoxy-6-phospho-D-gluconate. ATP + 2-Dehydro-3-deoxy-D-gluconate <=> ADP + 2-Dehydro-3-deoxy-6-phospho-D-gluconate (R01541, EC 2.7.1.45). Catalysed by 2-dehydro-3-deoxygluconokinase: PFLU_2624.
  Oxaloacetate => Phosphoenolpyruvate. ATP + Oxaloacetate <=> ADP + Phosphoenolpyruvate + CO2 (R00341, EC 4.1.1.49). Catalysed by phosphoenolpyruvate carboxykinase (ATP): pckA (PFLU_0267).
  (S)-Malate <=> Pyruvate + CO2. (S)-Malate + NADP+ <=> Pyruvate + CO2 + NADPH + H+ (R00216, EC 1.1.1.40). Catalysed by malate dehydrogenase (oxaloacetate-decarboxylating)(NADP+): PFLU_0405.
  D-Ribose 5-phosphate <=> 5-Phospho-alpha-D-ribose 1-diphosphate. ATP + D-Ribose 5-phosphate <=> AMP + 5-Phospho-alpha-D-ribose 1-diphosphate (R01049, EC 2.7.6.1). Catalysed by ribose-phosphate pyrophosphokinase: prs (PFLU_0732).
  Pyruvate => Acetyl-CoA. Pyruvate + CoA + NAD+ <=> Acetyl-CoA + CO2 + NADH + H+ (R00209, EC 1.2.1.104). Catalysed by pyruvate dehydrogenase E1 component: aceE1 (PFLU_0460), PFLU_3193, PFLU_3920; dihydrolipoyl dehydrogenase: lpd, PFLU_3967; pyruvate dehydrogenase E2 component (dihydrolipoyllysine-residue acetyltransferase): aceF (PFLU_0459).
  Crotonoyl-CoA => Butanoyl-CoA. Butanoyl-CoA + NAD+ <=> Crotonoyl-CoA + NADH + H+ (R01171, EC 1.3.1.44). Catalysed by enoyl-[acyl-carrier protein] reductase / trans-2-enoyl-CoA reductase (NAD+): PFLU_1621.
  Butanoyl-CoA => Crotonoyl-CoA. Butanoyl-CoA + FAD <=> FADH2 + Crotonoyl-CoA (R01175, EC 1.3.3.6, 1.3.8.1). Catalysed by acyl-CoA oxidase: PFLU_3198; butyryl-CoA dehydrogenase: PFLU_3029.
  D-Glyceraldehyde 3-phosphate => 3-Phospho-D-glycerate. D-Glyceraldehyde 3-phosphate + NADP+ + H2O <=> 3-Phospho-D-glycerate + NADPH + H+ (R01058, EC 1.2.1.9). Catalysed by glyceraldehyde-3-phosphate dehydrogenase (NADP+): PFLU_3844.
  2-Oxoglutarate => Succinyl-CoA. 2-Oxoglutarate + CoA + NAD+ <=> Succinyl-CoA + CO2 + NADH + H+ (R08549, EC 1.2.1.105). Catalysed by 2-oxoglutarate dehydrogenase E1 component: sucA; dihydrolipoyl dehydrogenase: lpd, PFLU_3967; 2-oxoglutarate dehydrogenase E2 component (dihydrolipoamide succinyltransferase): sucB.
  alpha-D-Glucose 6-phosphate <=> beta-D-Fructose 6-phosphate (R02740, EC 5.3.1.9). Catalysed by glucose-6-phosphate isomerase: PFLU_5243.
  L-Serine => Ammonia + Pyruvate. L-Serine <=> Pyruvate + Ammonia (R00220, EC 4.3.1.17, 4.3.1.19). Catalysed by L-serine dehydratase: sdaA (PFLU_1035), PFLU_4898, sdaA (PFLU_5679); threonine dehydratase: ilvA (PFLU_5823).
  Ammonia => Carbamoyl phosphate. ATP + Ammonia + HCO3- <=> ADP + Carbamoyl phosphate + H2O (R00150, EC 2.7.2.2). Catalysed by carbamate kinase: PFLU_4893.
  D-Gluconic acid => 6-Phospho-D-gluconate. ATP + D-Gluconic acid <=> ADP + 6-Phospho-D-gluconate (R01737, EC 2.7.1.12). Catalysed by gluconokinase: PFLU_4811.
  Formaldehyde => Formate. S-Formylglutathione + H2O <=> Formate + Glutathione (R00527, EC 3.1.2.12). Catalysed by S-formylglutathione hydrolase: PFLU_1296.
  Formaldehyde => Formate. Formaldehyde + NAD+ + H2O <=> Formate + NADH + H+ (R00604, EC 1.2.1.46). Catalysed by glutathione-independent formaldehyde dehydrogenase: fdhA (PFLU_5646).
  Formaldehyde => Formate. S-(Hydroxymethyl)glutathione + NAD+ <=> S-Formylglutathione + NADH + H+ (R06983, EC 1.1.1.284). Catalysed by S-(hydroxymethyl)glutathione dehydrogenase / alcohol dehydrogenase: adhC (PFLU_1295).
  Formamide => Formate + Ammonia. Formamide + H2O <=> Formate + Ammonia (R00524, EC 3.5.1.49). Catalysed by formamidase: fmdA (PFLU_2534).
  Links beta-D-Glucose and D-Glucono-1,5-lactone. beta-D-Glucose + NAD+ <=> D-Glucono-1,5-lactone + NADH + H+ (R01520, EC 1.1.1.47). Catalysed by glucose 1-dehydrogenase: PFLU_2089.
  D-Glucono-1,5-lactone => D-Gluconic acid. D-Glucono-1,5-lactone + H2O <=> D-Gluconic acid (R01519, EC 3.1.1.17). Catalysed by gluconolactonase: PFLU_1948, PFLU_3458.
  Links beta-D-Glucose and D-Glucono-1,5-lactone. beta-D-Glucose + NADP+ <=> D-Glucono-1,5-lactone + NADPH + H+ (R01521, EC 1.1.1.47). Catalysed by glucose 1-dehydrogenase: PFLU_2089.

[Modules complete in this genome]
  Serine biosynthesis, glycerate-3P => serine (M00020)
  Cysteine biosynthesis, serine => cysteine (M00021)
  Citrate cycle, first carbon oxidation, oxaloacetate => 2-oxoglutarate (M00010)
  Citrate cycle, second carbon oxidation, 2-oxoglutarate => oxaloacetate (M00011)
  Glycolysis, core module involving three-carbon compounds (M00002)
  Pentose phosphate pathway (Pentose phosphate cycle) (M00004)
  PRPP biosynthesis, ribose-5P => PRPP (M00005)
  Pentose phosphate pathway, oxidative phase, glucose-6P => ribulose-5P (M00006)
  Pentose phosphate pathway, non-oxidative phase, fructose-6P => ribose-5P (M00007)
  Entner-Doudoroff pathway, glucose-6P => glyceraldehyde-3P + pyruvate (M00008)
  Citrate cycle (TCA cycle, Krebs cycle) (M00009)
  Glycine cleavage system (M00621)
  Pyruvate oxidation, pyruvate => acetyl-CoA (M00307)
  Methylcitrate cycle (M00982)
